One subsystem of BC07LN_41 (blhansen/GEM_method_review), a genome-scale metabolic model of an organism or community that the file does not name: 9 reactions and 6 genes.
The model file names no subsystems; reactions are grouped by the subsystem or pathway that their identifiers have in BiGG, VMH, KEGG or MetaCyc, so a group may be only a fragment of its pathway.

- H+ + NADH(2-) + dioxygen + palmitoyl-CoA(4-) -> 2 H2O + (E)-hexadec-2-enoyl-CoA(4-) + NAD(1-) in the cytoplasm. palmitoyl-CoA desaturase (n-C16:0CoA -> n-C16:1CoA), encoded by HGNC:10571.
- H+ + NADH(2-) + dioxygen + stearoyl-CoA(4-) -> 2 H2O + NAD(1-) + oleoyl-CoA(4-) in the cytoplasm. stearoyl-CoA desaturase (n-C18:0CoA -> n-C18:1CoA), encoded by HGNC:10571.
- H+ + NADH(2-) + dioxygen + stearoyl-CoA(4-) -> 2 H2O + NAD(1-) + (11E)-octadecenoyl-CoA(4-) in the cytoplasm. stearoyl-CoA desaturase (n-C18:0CoA -> n-C18:1CoA), encoded by HGNC:10571.
- H+ + NADH(2-) + dioxygen + (11E)-octadecenoyl-CoA(4-) -> 2 H2O + linoelaidyl coenzyme A + NAD(1-) in the cytoplasm. fatty acyl-CoA desaturase (n-C18:1CoA -> n-C18:2CoA), encoded by HGNC:3575.
- H+ + NADH(2-) + dioxygen + stearoyl-CoA(4-) -> 2 H2O + NAD(1-) + trans-2-octadecenoyl-CoA in the cytoplasm. stearoyl-CoA desaturase (n-C18:0CoA -> n-C18:1CoA), encoded by HGNC:10571.
- (7Z,10Z,13Z,16Z)-docosatetraenoyl-CoA(4-) + H+ + NADH(2-) + dioxygen -> docosa-4,7,10,13,16-pentaenoyl coenzyme A + 2 H2O + NAD(1-) in the peroxisome. fatty acyl-CoA desaturase (n-C22:4CoA -> n-C22:5CoA), no gene assigned.
- (7Z,10Z,13Z,16Z,19Z)-docosapentaenoyl-CoA(4-) + H+ + NADH(2-) + dioxygen -> docosahexaenoyl-CoA(4-) + 2 H2O + NAD(1-) in the peroxisome. fatty acyl-CoA desaturase (n-C22:5CoA -> n-C22:6CoA), no gene assigned.
- arachidonoyl-CoA(4-) + 5 H+ + malonyl-CoA(5-) + 4 NADPH(4-) + dioxygen -> (7Z,10Z,13Z,16Z)-docosatetraenoyl-CoA(4-) + CO2 + coenzyme A(4-) + 3 H2O + 4 NADP(3-) in the cytoplasm. fatty-acyl-CoA elongation (n-C20:4CoA), encoded by HGNC:14415 or HGNC:14416 or HGNC:15829 or HGNC:21308.
- 5 H+ + malonyl-CoA(5-) + 4 NADPH(4-) + dioxygen + (5Z,8Z,11Z,14Z,17Z)-icosapentaenoyl-CoA(4-) -> (7Z,10Z,13Z,16Z,19Z)-docosapentaenoyl-CoA(4-) + CO2 + coenzyme A(4-) + 3 H2O + 4 NADP(3-) in the cytoplasm. fatty-acyl-CoA elongation (n-C20:5CoA), encoded by HGNC:14415 or HGNC:14416 or HGNC:15829 or HGNC:21308.

Subsystem: Fatty acid elongation